One subsystem of KBase model GCF_000208405.1, a genome-scale metabolic model of Selenomonas sputigena ATCC 35185: 12 reactions and 7 genes.
The model file names no subsystems; reactions are grouped by the subsystem or pathway that their identifiers have in BiGG, VMH, KEGG or MetaCyc, so a group may be only a fragment of its pathway.

1. Nicotinamide ribonucleotide phosphohydrolase, EC 3.1.3.5
   H2O + Nicotinamide ribonucleotide → Phosphate + N-Ribosylnicotinamide  (cytosol)
   Genes: SELSP_RS03740
   KEGG R02323

2. N-Ribosylnicotinamide:orthophosphate ribosyltransferase, EC 2.4.2.1
   Phosphate + N-Ribosylnicotinamide ⇌ H+ + Nicotinamide + Ribose 1-phosphate  (cytosol)
   Genes: SELSP_RS04165
   KEGG R02294

3. Nicotinamide amidohydrolase, EC 3.5.1.19, 3.5.1.4
   H2O + Nicotinamide → NH3 + Niacin  (cytosol)
   Genes: SELSP_RS10555
   KEGG R01268

4. Nicotinate D-ribonucleoside:orthophosphate ribosyltransferase, EC 2.4.2.1
   Phosphate + Nicotinate D-ribonucleoside ⇌ H+ + Niacin + Ribose 1-phosphate  (cytosol)
   Genes: SELSP_RS04165
   KEGG R02295

5. Nicotinate D-ribonucleotide:diphosphate phosphoribosyltransferase, EC 2.4.2.11
   PPi + Nicotinate ribonucleotide ⇌ PRPP + Niacin  (cytosol)
   Genes: SELSP_RS10585
   KEGG R01724

6. Nicotinate-nucleotide:pyrophosphate phosphoribosyltransferase (carboxylating), EC 2.4.2.19
   H+ + PRPP + Quinolinate → CO2 + PPi + Nicotinate ribonucleotide  (cytosol)
   KEGG R03348

7. Nicotinate D-ribonucleotide phosphohydrolase, EC 3.1.3.5
   H2O + Nicotinate ribonucleotide → Phosphate + Nicotinate D-ribonucleoside  (cytosol)
   Genes: SELSP_RS03740
   KEGG R03346

8. ATP:nicotinamide-nucleotide adenylyltransferase, EC 2.7.7.1, 2.7.7.18
   ATP + Nicotinate ribonucleotide ⇌ PPi + Deamido-NAD  (cytosol)
   Genes: SELSP_RS03675
   KEGG R03005

9. Deamido-NAD+:L-glutamine amido-ligase (AMP-forming), EC 6.3.5.1
   H2O + ATP + L-Glutamine + Deamido-NAD → NAD + PPi + AMP + L-Glutamate + 2 H+  (cytosol)
   Genes: SELSP_RS04070
   KEGG R00257

10. deamido-NAD+:ammonia ligase (AMP-forming), EC 6.3.1.5, 6.3.5.1
   ATP + NH3 + Deamido-NAD → NAD + PPi + AMP + 2 H+  (cytosol)
   Genes: SELSP_RS04070
   KEGG R00189

11. ATP:NAD+ 2'-phosphotransferase, EC 2.7.1.23
   ATP + NAD ⇌ NADP + ADP + H+  (cytosol)
   Genes: SELSP_RS05435
   KEGG R00104

12. glycerone phosphate:iminosuccinate alkyltransferase (cyclizing), EC 2.5.1.72
   Glycerone-phosphate + Iminoaspartate → 2 H2O + Phosphate + Quinolinate  (cytosol)
   KEGG R04292

Genes: SELSP_RS03740, SELSP_RS04070, SELSP_RS10555, SELSP_RS03675, SELSP_RS04165, SELSP_RS10585, SELSP_RS05435

Subsystem: Nicotinate and nicotinamide metabolism